Transport, Outer Membrane in an organism or community that the file does not name
Subsystem of 2862_or_mb1_mdr_rdr_dp_mb2_lib_bz_fix (JorgeAEP/JorgeEspejel_MasterThesis), a genome-scale metabolic model of an organism or community that the file does not name. It holds 99 reactions and 25 genes.
The model file names no subsystems; reactions are grouped by the subsystem or pathway that their identifiers have in BiGG, VMH, KEGG or MetaCyc, so a group may be only a fragment of its pathway.

1. 1,4-alpha-D-glucan transport via diffusion (extracellular to periplasm) irreversible (14GLUCANtexi), EC 2.4.1.161
   1,4-alpha-D-glucan [extracellular space] => 1,4-alpha-D-glucan [periplasm]
   Genes: KJDHPH_02689

2. 2 5 diketo D gluconate transport via diffusion  extracellular to periplasm (25DKGLCNtex)
   2,5-diketo-D-gluconate [extracellular space] <=> 2,5-diketo-D-gluconate [periplasm]

3. Ketogluconate transport via diffusion  extracellular to periplasm (2DHGLCNtex)
   2-Dehydro-D-gluconate [extracellular space] <=> 2-Dehydro-D-gluconate [periplasm]

4. 3-methylbutanoic acid transport via diffusion (extracellular to periplasm) (3MBtex)
   3-Methylbutanoic acid [extracellular space] <=> 3-Methylbutanoic acid [periplasm]
   Genes: KJDHPH_02276 or KJDHPH_04142

5. 3OXOADPt LPAREN ex RPAREN (3OXOADPt_ex)
   3-Oxoadipate [extracellular space] <=> 3-Oxoadipate [periplasm]

6. Protocatechuate outher membrane transport (3_4DHBZt2)
   3,4-Dihydroxybenzoate [extracellular space] <=> 3,4-Dihydroxybenzoate [periplasm]
   Genes: KJDHPH_02161

7. 4-Hydroxybenzoate transport (extracellular) (4HBZtex)
   4-Hydroxybenzoate [extracellular space] <=> 4-Hydroxybenzoate [periplasm]
   Genes: KJDHPH_02276 or KJDHPH_04142

8. 6 acetylthiohexanoic acid transport via diffusion  extracellular to periplasm (6ATHAtexi)
   6 acetylthiohexanoic acid [extracellular space] => 6 acetylthiohexanoic acid [periplasm]

9. Adenosine transport via diffusion (extracellular to periplasm) (ADNtex)
   Adenosine [extracellular space] <=> Adenosine [periplasm]

10. Ai2 transport, outer membrane (AI2tex)
   (2R,4S)-2-methyl-2,3,3,4-tetrahydroxytetrahydrofuran [extracellular space] <=> (2R,4S)-2-methyl-2,3,3,4-tetrahydroxytetrahydrofuran [periplasm]

11. L Alaninylhistidine transport via diffusion  extracellular to periplasm (ALAHIStex)
   L alaninylhistidine [extracellular space] <=> L alaninylhistidine [periplasm]

12. L Alaninylleucine transport via diffusion  extracellular to periplasm (ALALEUtex)
   L alaninylleucine [extracellular space] <=> L alaninylleucine [periplasm]

13. L Alaninylthreonine transport via diffusion  extracellular to periplasm (ALATHRtex)
   L alaninylthreonine [extracellular space] <=> L alaninylthreonine [periplasm]

14. L Alaninyltryptophan transport via diffusion  extracellular to periplasm (ALATRPtex)
   L alaninyltryptophan [extracellular space] <=> L alaninyltryptophan [periplasm]

15. Ampicilin transport  extracellular (APCtex)
   Ampicillin [extracellular space] <=> Ampicillin [periplasm]

16. Arsenate transporter (extracellular to periplasm) (ASO4tex)
   Arsenate [extracellular space] <=> Arsenate [periplasm]
   Genes: KJDHPH_02276 or KJDHPH_04142

17. L Carnosine transport via diffusion  extracellular to periplasm (CARNtex)
   L-Carnosine [extracellular space] <=> L-Carnosine [periplasm]

18. Cinnamic acid transport  diffusion  extra organism (CINNMtex)
   Trans-Cinnamate [extracellular space] <=> Trans-Cinnamate [periplasm]

19. Chloramphenicol transport via TolC system (CMtpp)
   Chloramphenicol [periplasm] + H+ [periplasm] => Chloramphenicol [extracellular space] + H+ [cytosol]
   Genes: (KJDHPH_00299 and KJDHPH_00300 and KJDHPH_00301) or (KJDHPH_00300 and KJDHPH_00301 and KJDHPH_04026) or (KJDHPH_05571 and KJDHPH_05572 and KJDHPH_05573)

20. Co transport via diffusion (extracellular to periplasm) (COt_1)
   Carbon monoxide [extracellular space] <=> Carbon monoxide [periplasm]
   Genes: none (spontaneous)

21. Cromate transport via diffusion (extracellular to periplasm) (CRO4tex)
   Chromate [extracellular space] <=> Chromate [periplasm]
   Genes: KJDHPH_02276 or KJDHPH_04142

22. Cupper transport via ton system  extracellular (CU2tonex)
   Copper [extracellular space] + H+ [periplasm] => Copper [periplasm] + H+ [cytosol]
   Genes: KJDHPH_00175 and KJDHPH_01654 and KJDHPH_03848

23. Deoxyadenosine transport via diffusion (extracellular to periplasm) (DADNtex)
   Deoxyadenosine [extracellular space] <=> Deoxyadenosine [periplasm]

24. Deoxycytidine transport via diffusion (extracellular to periplasm) (DCYTtex)
   Deoxycytidine [extracellular space] <=> Deoxycytidine [periplasm]

25. D lysine transport via diffusion  extracellular to periplasm (DLYStex)
   D-Lysine [extracellular space] <=> D-Lysine [periplasm]

26. D ornithine transport via diffusion  extracellular to periplasm (DORNtex)
   D-Ornithine [extracellular space] <=> D-Ornithine [periplasm]

27. Doxorubicin transport via TolC system (DOXRBCNtpp)
   Doxorubicin [periplasm] + H+ [periplasm] => Doxorubicin [extracellular space] + H+ [cytosol]
   Genes: KJDHPH_00300 and KJDHPH_00301 and KJDHPH_04026

28. Deoxyuridine transport via diffusion (extracellular to periplasm) (DURItex)
   Deoxyuridine [extracellular space] <=> Deoxyuridine [periplasm]

29. D valine transport via diffusion  extracellular to periplasm (DVALtex)
   D Valine [extracellular space] <=> D Valine [periplasm]

30. Ferric-dicitrate transport via ton system (extracellular) (FE3DCITtonex)
   Fe(III)dicitrate [extracellular space] + H+ [periplasm] => Fe(III)dicitrate [periplasm] + H+ [cytosol]
   Genes: (KJDHPH_00175 and KJDHPH_01654 and KJDHPH_03848) or (KJDHPH_02249 and KJDHPH_03847 and KJDHPH_05641) or (KJDHPH_03847 and KJDHPH_03848 and KJDHPH_05641) or (KJDHPH_00175 and KJDHPH_01127 and KJDHPH_01654 and KJDHPH_03848) or (KJDHPH_03847 and KJDHPH_03848 and KJDHPH_03950 and KJDHPH_05641)

31. Fe-enterobactin transport via ton system (extracellular) (FEENTERtonex)
   Fe-enterobactin [extracellular space] + H+ [periplasm] => Fe-enterobactin [periplasm] + H+ [cytosol]
   Genes: (KJDHPH_03192 and KJDHPH_03847 and KJDHPH_03848) or (KJDHPH_03847 and KJDHPH_03848 and KJDHPH_05641) or (KJDHPH_00175 and KJDHPH_00873 and KJDHPH_01654 and KJDHPH_03848) or (KJDHPH_02249 and KJDHPH_03192 and KJDHPH_03847 and KJDHPH_05641) or (KJDHPH_03192 and KJDHPH_03847 and KJDHPH_03848 and KJDHPH_05641) or (KJDHPH_03847 and KJDHPH_03848 and KJDHPH_05047 and KJDHPH_05641)

32. Fusidic acid transport via TolC system (FUSAtpp)
   Fusidic acid [periplasm] + H+ [periplasm] => Fusidic acid [extracellular space] + H+ [cytosol]
   Genes: KJDHPH_00300 and KJDHPH_00301 and KJDHPH_04026

33. L Glycinylglutamine transport via diffusion  extracellular to periplasm (GLYGLNtex)
   L glycinylglutamine [extracellular space] <=> L glycinylglutamine [periplasm]

34. L Histidinylglycine transport via diffusion  extracellular to periplasm (GLYGLUtex)
   L glycinylglutamate [extracellular space] <=> L glycinylglutamate [periplasm]

35. L Glycinylglycine transport via diffusion  extracellular to periplasm (GLYGLYtex)
   Glycylglycine [extracellular space] <=> Glycylglycine [periplasm]

36. L Glycinylmethionine transport via diffusion  extracellular to periplasm (GLYMETtex)
   L Glycinylmethionine [extracellular space] <=> L Glycinylmethionine [periplasm]

37. L GlyPhe transport via diffusion  extracellular to periplasm (GLYPHEtex)
   Glycylphenylalanine [extracellular space] <=> Glycylphenylalanine [periplasm]

38. L Glycinylserine transport via diffusion  extracellular to periplasm (GLYSERtex)
   L glycinylserine [extracellular space] <=> L glycinylserine [periplasm]

39. Guanine transport via diffusion (extracellular to periplasm) (GUAtex)
   Guanine [extracellular space] <=> Guanine [periplasm]
   Genes: KJDHPH_02276 or KJDHPH_04142

40. S 3 Hydroxyacetylthio acid transport diffusion C40  extracellularperiplasm (HAT40tex)
   3 Hydroxy 4 acetylthiobutanoic acid [periplasm] <=> 3 Hydroxy 4 acetylthiobutanoic acid [extracellular space]

41. L Histidinylglycine transport via diffusion  extracellular to periplasm (HISGLYtex)
   L histidinylglycine [extracellular space] <=> L histidinylglycine [periplasm]

42. L Histidinylhistidine transport via diffusion  extracellular to periplasm (HISHIStex)
   L histidinylhistidine [extracellular space] <=> L histidinylhistidine [periplasm]

43. Heptanoate transport via diffusion  extracellular to periplasm (HPAtexi)
   Heptanoate [extracellular space] => Heptanoate [periplasm]

44. Isobutyrate transport via diffusion (extracellular to periplasm) (IBTtex)
   Isobutyrate [extracellular space] <=> Isobutyrate [periplasm]
   Genes: KJDHPH_02276 or KJDHPH_04142

45. Indole 3 acetate transport  exterior (IND3ACtex)
   Indole 3 acetate [periplasm] <=> Indole 3 acetate [extracellular space]

46. Inosine transport via diffusion (extracellular to periplasm) (INStex)
   Inosine [extracellular space] <=> Inosine [periplasm]

47. L-cysteate transport via ABC system  (extracellular to periplasm) (LCYSTtex)
   L-Cysteate [extracellular space] <=> L-Cysteate [periplasm]
   Genes: KJDHPH_02276 or KJDHPH_04142

48. Leucylleucine transport via diffusion  extracellular to periplasm (LEULEUtex)
   Leucylleucine [extracellular space] <=> Leucylleucine [periplasm]

49. Linoleic acid  n C182  transport periplasm (LNLCtexi)
   Linoleic acid (all cis C18:2) n-6 [extracellular space] => Linoleic acid (all cis C18:2) n-6 [periplasm]

50. Maltohexaose transport via diffusion (extracellular to periplasm) irreversible (MALTHXtexi)
   Maltohexaose [extracellular space] => Maltohexaose [periplasm]
   Genes: KJDHPH_02689

51. MaltopentaoseMaltotriose transport via diffusion (extracellular to periplasm) irreversible (MALTPTtexi)
   Maltopentaose [extracellular space] => Maltopentaose [periplasm]
   Genes: KJDHPH_02689

52. Maltotriose transport via diffusion (extracellular to periplasm) irreversible (MALTTRtexi)
   Maltotriose [extracellular space] => Maltotriose [periplasm]
   Genes: KJDHPH_02689

53. MaltotetraoseMaltotriose transport via diffusion (extracellular to periplasm) irreversible (MALTTTRtexi)
   Maltotetraose [extracellular space] => Maltotetraose [periplasm]
   Genes: KJDHPH_02689

54. MaltoseMaltotriose transport via diffusion (extracellular to periplasm) irreversible (MALTtexi)
   Maltose [extracellular space] => Maltose [periplasm]
   Genes: KJDHPH_02689

55. M xylene  outer membrane porin transport (M_Xylt1)
   M-Xylene [extracellular space] <=> M-Xylene [periplasm]

56. Nonanoate transport via diffusion  extracellular to periplasm (NONAtexi)
   Nonanoate [extracellular space] => Nonanoate [periplasm]

57. Oxalate:Formate antiporter (extracellular to periplasm) (OXFOtex)
   Oxalate [extracellular space] <=> Oxalate [periplasm]
   Genes: KJDHPH_02276 or KJDHPH_04142

58. Pentasulfonate transport via diffusion  extracellular to periplasm (PENTSOtex)
   Pentanesulfonate [extracellular space] <=> Pentanesulfonate [periplasm]

59. 1  Phenyldecanoic acid transport via diffusion  extracellular to periplasm (PHEDCAtexi)
   10 Phenyldecanoic acid [extracellular space] => 10 Phenyldecanoic acid [periplasm]

60. 7 Phenylheptanoic acid transport via diffusion  extracellular to periplasm (PHEHPAtexi)
   7 Phenylheptanoic acid [extracellular space] => 7 Phenylheptanoic acid [periplasm]

61. 6 Phenylhexanoic transport via diffusion  extracellular to periplasm (PHEHXAtexi)
   6 Phenylhexanoic acid [extracellular space] => 6 Phenylhexanoic acid [periplasm]

62. Heme ton dependend transport system  extracellular to periplasm (PHEMEtonex)
   H+ [periplasm] + Protoheme [extracellular space] => H+ [cytosol] + Protoheme [periplasm]
   Genes: KJDHPH_00175 and KJDHPH_01654 and KJDHPH_01660 and KJDHPH_03848

63. 9 Phenylnonanoic acid transport via diffusion  extracellular to periplasm (PHENONAtexi)
   9 Phenylnonanoic acid [extracellular space] => 9 Phenylnonanoic acid [periplasm]

64. 8 Phenyloctanoic acid transport via diffusion  extracellular to periplasm (PHEOCTAtexi)
   8 Phenyloctanoic acid [extracellular space] => 8 Phenyloctanoic acid [periplasm]

65. 5 Phenylvaleric acid transport via diffusion  extracellular to periplasm (PHEPTtexi)
   5 phenylvaleric acid [extracellular space] => 5 phenylvaleric acid [periplasm]

66. Propanol transport via diffusion (extracellular to periplasm) (PPOHtex)
   1-Propanol [extracellular space] <=> 1-Propanol [periplasm]
   Genes: KJDHPH_02276 or KJDHPH_04142

67. Pentanoate transport via diffusion (extracellular to periplasm) (PTAtex)
   Pentanoate [extracellular space] <=> Pentanoate [periplasm]
   Genes: KJDHPH_02276 or KJDHPH_04142

68. 6E  Octadec 6 enoic acid transport via facilitated irreversible diffusion  extracellular to periplasm (PTSLAtexi)
   Petroselaidic acid [extracellular space] => Petroselaidic acid [periplasm]

69. P xylene  outer membrane porin transport (P_Xylt1)
   P-methyltoluene [extracellular space] <=> P-methyltoluene [periplasm]

70. R 3 Hydroxy acid transport diffusion C100  extracellular to periplasm (RHA100tex)
   3 hydroxydecanoic acid [periplasm] <=> 3 hydroxydecanoic acid [extracellular space]

71. R 3 Hydroxy acid transport diffusion C101  extracellular to periplasm (RHA101tex)
   3 Hydroxy 4Z decenic acid [periplasm] <=> 3 Hydroxy 4Z decenic acid [extracellular space]

72. R 3 Hydroxy acid transport diffusion C120  extracellular to periplasm (RHA120tex)
   3 Hydroxydodecanoic acid [periplasm] <=> 3 Hydroxydodecanoic acid [extracellular space]

73. R 3 Hydroxy acid transport diffusion C121d6  extracellular to periplasm (RHA121d6tex)
   3 Hydroxydodecanoic 6 en acid [periplasm] <=> 3 Hydroxydodecanoic 6 en acid [extracellular space]

74. R 3 Hydroxy acid transport diffusion C121  extracellularperiplasm (RHA121tex)
   3 Hydroxydodecanoic 5 en acid [periplasm] <=> 3 Hydroxydodecanoic 5 en acid [extracellular space]

75. R 3 Hydroxy acid transport diffusion C140  extracellularperiplasm (RHA140tex)
   3 Hydroxytetradecanoic acid [periplasm] <=> 3 Hydroxytetradecanoic acid [extracellular space]

76. R 3 Hydroxy acid transport diffusion C141d5 extracellularperiplasm (RHA141d5tex)
   3 hydroxy 5Z tetradecenic acid [periplasm] <=> 3 hydroxy 5Z tetradecenic acid [extracellular space]

77. R 3 Hydroxy acid transport diffusion C141  extracellularperiplasm (RHA141tex)
   3 hydroxy cis myristol 7 en [periplasm] <=> 3 hydroxy cis myristol 7 en [extracellular space]

78. R 3 Hydroxy acid transport diffusion C142  extracellularperiplasm (RHA142tex)
   3 hydroxy 5Z 8Z tetradecedienic acid [periplasm] <=> 3 hydroxy 5Z 8Z tetradecedienic acid [extracellular space]

79. R 3 Hydroxy acid transport diffusion C160  extracellularperiplasm (RHA160tex)
   3 Hydroxyhexadecanoic acid [periplasm] <=> 3 Hydroxyhexadecanoic acid [extracellular space]

80. R 3 Hydroxy acid transport diffusion C50  extracellular to periplasm (RHA50tex)
   3 Hydroxypentanoic acid [periplasm] <=> 3 Hydroxypentanoic acid [extracellular space]

81. R 3 Hydroxy acid transport diffusion C60  extracellular to periplasm (RHA60tex)
   3 hydroxyhexanoic acid [periplasm] <=> 3 hydroxyhexanoic acid [extracellular space]

82. R 3 Hydroxy acid transport diffusion C70  extracellular to periplasm (RHA70tex)
   3 hydroxyheptanoic acid [periplasm] <=> 3 hydroxyheptanoic acid [extracellular space]

83. R 3 Hydroxy acid transport diffusion C80  extracellular to periplasm (RHA80tex)
   3 hydroxyoctanoic acid [periplasm] <=> 3 hydroxyoctanoic acid [extracellular space]

84. R 3 Hydroxy acid transport diffusion C90  extracellular to periplasm (RHA90tex)
   3 hydroxynonanoic acid [periplasm] <=> 3 hydroxynonanoic acid [extracellular space]

85. R 3 Hydroxyphenyl acid transport diffusion C100  extracellularperiplasm (RHAP100tex)
   3 Hydroxy 10 phenyldecanoic acid [periplasm] <=> 3 Hydroxy 10 phenyldecanoic acid [extracellular space]

86. R 3 Hydroxyphenyl acid transport diffusion C40  extracellularperiplasm (RHAP40tex)
   3 Hydroxyphenylbutanoic acid [periplasm] <=> 3 Hydroxyphenylbutanoic acid [extracellular space]

87. R 3 Hydroxyphenyl acid transport diffusion C70  extracellularperiplasm (RHAP70tex)
   3 Hydroxy 7 phenylheptanoic acid [periplasm] <=> 3 Hydroxy 7 phenylheptanoic acid [extracellular space]

88. R 3 Hydroxyphenyl acid transport diffusion C80  extracellularperiplasm (RHAP80tex)
   3 Hydroxy 8 phenyloctanoic acid [periplasm] <=> 3 Hydroxy 8 phenyloctanoic acid [extracellular space]

89. R 3 Hydroxyphenyl acid transport diffusion C90  extracellularperiplasm (RHAP90tex)
   3 Hydroxy 9 phenylnonanoic acid [periplasm] <=> 3 Hydroxy 9 phenylnonanoic acid [extracellular space]

90. R 3 Hydroxyacetylthio acid transport diffusion C60  extracellularperiplasm (RHAT60tex)
   3 Hydroxy 6acetylthiohexanoic acid [periplasm] <=> 3 Hydroxy 6acetylthiohexanoic acid [extracellular space]

91. Salmochelin S4 Fe III transport via ton system extracellular (SALCHS4FEtonex)
   H+ [periplasm] + Salmochelin-S4-Fe-III [extracellular space] => H+ [cytosol] + Salmochelin-S4-Fe-III [periplasm]
   Genes: (KJDHPH_00398 and KJDHPH_03847 and KJDHPH_03848) or (KJDHPH_03192 and KJDHPH_03847 and KJDHPH_03848) or (KJDHPH_03847 and KJDHPH_03848 and KJDHPH_04771) or (KJDHPH_00398 and KJDHPH_03847 and KJDHPH_03848 and KJDHPH_05641) or (KJDHPH_02249 and KJDHPH_03847 and KJDHPH_04771 and KJDHPH_05641) or (KJDHPH_03192 and KJDHPH_03847 and KJDHPH_03848 and KJDHPH_05641)

92. Siroheme ton dependend transport system  extracellular to periplasm (SHEMEtonex)
   H+ [periplasm] + Siroheme [extracellular space] => H+ [cytosol] + Siroheme [periplasm]
   Genes: KJDHPH_00175 and KJDHPH_01654 and KJDHPH_01660 and KJDHPH_03848

93. Trinitrotoluene transport via diffusion  extracellular to periplasm  irreversible (TNTtex)
   2 4 6 Trinitrotoluene [extracellular space] => 2 4 6 Trinitrotoluene [periplasm]

94. Toluene  outer membrane porin transport (TOLtex)
   Toluene [extracellular space] <=> Toluene [periplasm]
   Genes: KJDHPH_02276 or KJDHPH_04142

95. Tetracycline transport via TolC system (TTRCYCtpp)
   H+ [periplasm] + Tetracycline [periplasm] => H+ [cytosol] + Tetracycline [extracellular space]
   Genes: (KJDHPH_00299 and KJDHPH_00300 and KJDHPH_00301) or (KJDHPH_00300 and KJDHPH_00301 and KJDHPH_04026) or (KJDHPH_05571 and KJDHPH_05572 and KJDHPH_05573)

96. Uridine transport via diffusion (extracellular to periplasm) (URItex)
   Uridine [extracellular space] <=> Uridine [periplasm]

97. Vanillate transport via diffusion  extracellular to periplasm (VANLTtex)
   Vanillate [extracellular space] <=> Vanillate [periplasm]

98. Novobiocin transport via diffusion (extracellular to periplasm) (NOVBCNtex)
   Novobiocin [extracellular space] <=> Novobiocin [periplasm]
   Genes: none (spontaneous)

99. Novobiocin transport via TolC system (NOVBCNtpp)
   H+ [periplasm] + Novobiocin [periplasm] => H+ [cytosol] + Novobiocin [extracellular space]
   Genes: KJDHPH_00300 and KJDHPH_00301 and KJDHPH_04026